Pyrimidine catabolism in Acinetobacter haemolyticus TG19599
Subsystem of AGORA2 Acinetobacter haemolyticus TG19599, a genome-scale metabolic model of Acinetobacter haemolyticus TG19599, version 2.01. It holds 14 reactions and 13 genes.

1. ATP:2-deoxy-5-hydroxymethylcytidine-5-diphosphate phosphotransferase
   2-Deoxy-5-hydroxymethylcytidine-5-diphosphate + ATP <-> 2-Deoxy-5-hydroxymethylcytidine-5-triphosphate + ADP  (cytosol)
   Genes: ndk [WP_004640823.1]

2. ATP:5-hydroxymethyldeoxycytidylate phosphotransferase
   2-Deoxy-5-hydroxymethylcytidine-5-diphosphate + ADP <-> 2-Deoxy-5-hydroxymethylcytidine 5-phosphate + ATP  (cytosol)
   Genes: WP_005087278.1

3. dCMP deaminase irreversible
   dCMP + H2O + H+ -> dUMP + Ammonium  (cytosol)
   Genes: B793_RS0113770

4. 5-Nucleotidase (dUMP), EC 3.1.3.5, 3.1.3.89
   dUMP + H2O -> Deoxyuridine + phosphate  (cytosol)
   Genes: B793_RS0111925 or B793_RS0116325
   Rhea 29358; KEGG R02102; MetaNetX MNXR102028

5. Dihydropyrimidinase (5, 6-Dihydrouracil), EC 3.5.2.2
   5,6-dihydrouracil + H2O -> N-carbamoyl-beta-alaninate + H+  (cytosol)
   Genes: B793_RS0105350 or B793_RS0104010
   Rhea 16124; KEGG R02269; MetaNetX MNXR97432

6. Dihydropyrimidinase (Dihydrothymine), EC 3.5.2.2
   5,6-dihydrothymine + H2O -> 3-Ureidoisobutyrate + H+  (cytosol)
   Genes: B793_RS0105350 or B793_RS0104010
   MetaNetX MNXR97433

7. DUTP Diphosphatase, EC 3.6.1.-, 3.6.1.23, 3.6.1.9
   dUTP + H2O -> dUMP + H+ + Diphosphate  (cytosol)
   Genes: (WP_005081573.1 or B793_RS0110805) or (B793_RS0107285 or DS737_RS12750 [WP_005081292.1])
   Rhea 10251; KEGG R02100; MetaNetX MNXR97822

8. 5-Nucleotidase (dCMP), EC 3.1.3.5, 3.1.3.89
   dCMP + H2O -> Deoxycytidine + phosphate  (cytosol)
   Genes: B793_RS0111925
   Rhea 29366; KEGG R01664; MetaNetX MNXR102033

9. Deoxycytidine Deaminase, EC 3.5.4.5
   Deoxycytidine + H2O + H+ -> Deoxyuridine + Ammonium  (cytosol)
   Genes: B793_RS0106275
   Rhea 13436; KEGG R02485; MetaNetX MNXR97207

10. 5-Nucleotidase (CMP), EC 3.1.3.5, 3.1.3.91
   CMP + H2O -> Cytidine + phosphate  (cytosol)
   Genes: B793_RS0111925
   Rhea 29370; KEGG R00511; MetaNetX MNXR102034

11. Cytidine Deaminase, EC 3.5.4.5
   Cytidine + H2O + H+ -> Ammonium + Uridine  (cytosol)
   Genes: B793_RS0106275
   Rhea 16072; KEGG R01878; MetaNetX MNXR97039

12. 5-Nucleotidase (dTMP), EC 3.1.3.35, 3.1.3.5, 3.1.3.89
   dTMP + H2O -> phosphate + Thymidine  (cytosol)
   Genes: B793_RS0111925
   Rhea 11083; KEGG R01569; MetaNetX MNXR102035

13. P1,P4-Bis(5-nucleosyl)-tetraphosphate nucleotidohydrolase, EC 3.6.1.17
   H2O + P1,P4-Bis(5-uridyl) tetraphosphate; UppppU <-> 2 H+ + UMP + UTP  (cytosol)
   Genes: B793_RS0115840
   MetaNetX MNXR73713

14. 5-Nucleotidase (UMP), EC 3.1.3.5
   H2O + UMP -> phosphate + Uridine  (cytosol)
   Genes: B793_RS0111925
   Rhea 29362; KEGG R00963; MetaNetX MNXR102032